AGORA2 Haemophilus influenzae R2846: Pentose and glucuronate interconversions
Organism: Haemophilus influenzae R2846
9 reactions and 10 genes.
Reactions are grouped by the subsystem they have in other AGORA2 strains.

1. arabinose-5-phosphate isomerase (A5PISO), EC 5.3.1.13
   D-ribulose 5-phosphate(2-) <=> D-Arabinose 5-phosphate  (cytoplasm)
   Genes: g.545.peg.1350

2. L-arabinose isomerase (ARAI), EC 5.3.1.4
   L-arabinose <=> L-Ribulose  (cytoplasm)
   Genes: g.545.peg.1076

3. D ribose aldose ketose isomerase (DRIBI)
   D-ribose <=> D-ribulose  (cytoplasm)
   Genes: g.545.peg.1706

4. Mannonate oxidoreductase (MANAO), EC 1.1.1.57
   D-Mannonate + NAD+ <=> D-Fructuronate + H+ + NADH  (cytoplasm)
   Genes: g.545.peg.1173

5. D-mannonate hydrolyase (MNNH), EC 4.2.1.8
   D-Mannonate => 2-Dehydro-3-deoxy-D-gluconate + H2O  (cytoplasm)
   Genes: g.545.peg.1556

6. 2-dehydro-3-deoxygluconokinase (DDGLK), EC 2.7.1.178, 2.7.1.45
   2-Dehydro-3-deoxy-D-gluconate + ATP => 2-Dehydro-3-deoxy-D-gluconate 6-phosphate + ADP + H+  (cytoplasm)
   Genes: 262727.1.peg.1175

7. ATP:D-ribulose-5-phosphate 1-phosphotransferase (PRKIN), EC 2.7.1.19
   ATP + D-ribulose 5-phosphate(2-) <=> ADP + H+ + D-Ribulose 1,5-bisphosphate  (cytoplasm)
   Genes: g.545.peg.198

8. L-ribulose-5-phosphate 3-epimerase (RB5PE)
   L-Ribulose 5-phosphate <=> L-Xylulose 5-phosphate  (cytoplasm)
   Genes: 262727.7.18_38.peg

9. xylose isomerase (XYLI1), EC 5.3.1.5
   aldehydo-D-xylose <=> D-xylulose  (cytoplasm)
   Genes: g.545.peg.608 or g.545.peg.656

Genes: g.545.peg.1350, g.545.peg.1076, 262727.1.peg.1175, g.545.peg.1706, g.545.peg.1173, g.545.peg.1556, g.545.peg.198, 262727.7.18_38.peg, g.545.peg.608, g.545.peg.656